Pathway: Biotin metabolism - Streptomyces malaysiensis subsp. malaysiensis CGMCC0516
KEGG pathway sauo00780
Organism: Streptomyces malaysiensis subsp. malaysiensis CGMCC0516 (Prokaryotes > Bacteria > Actinomycetota > Streptomyces)
Genes are placed on KEGG's reference pathway by orthology. The organism may not use every step.
Only part of this genome's gene assignments is listed here.
Class: Metabolism > Metabolism of cofactors and vitamins

[Biotin biosynthesis, pimeloyl-ACP/CoA => biotin (module M00123, complete in this genome)]
(1) Pimeloyl-[acyl-carrier protein] => 8-Amino-7-oxononanoate. Pimeloyl-[acyl-carrier protein] + L-Alanine <=> 8-Amino-7-oxononanoate + Acyl-carrier protein + CO2 (R10124, EC 2.3.1.47). Catalysed by 8-amino-7-oxononanoate synthase: BV401_37970.
(2) New starting compound: Pimeloyl-CoA => 8-Amino-7-oxononanoate. Pimeloyl-CoA + L-Alanine <=> 8-Amino-7-oxononanoate + CoA + CO2 (R03210, EC 2.3.1.47). Catalysed by 8-amino-7-oxononanoate synthase: BV401_37970.
(3) 8-Amino-7-oxononanoate => 7,8-Diaminononanoate. S-Adenosyl-L-methionine + 8-Amino-7-oxononanoate <=> S-Adenosyl-4-methylthio-2-oxobutanoate + 7,8-Diaminononanoate (R03231, EC 2.6.1.62). Catalysed by adenosylmethionine---8-amino-7-oxononanoate aminotransferase: BV401_37960.
(4) 7,8-Diaminononanoate => Dethiobiotin. ATP + 7,8-Diaminononanoate + CO2 <=> ADP + Orthophosphate + Dethiobiotin (R03182, EC 6.3.3.3). Catalysed by dethiobiotin synthetase: BV401_37955.
(5) Dethiobiotin => Biotin. Dethiobiotin + Sulfur donor + 2 S-Adenosyl-L-methionine + 2 e- + 2 H+ <=> Biotin + 2 L-Methionine + 2 5'-Deoxyadenosine (R01078, EC 2.8.1.6). Catalysed by biotin synthase: BV401_37965.

[Pimeloyl-ACP biosynthesis, BioC-BioH pathway, malonyl-ACP => pimeloyl-ACP (module M00572, partly present)]
(1) Malonyl-[acyl-carrier protein] => Malonyl-[acp] methyl ester. Reaction R09543.
(2) Malonyl-[acp] methyl ester => 3-Ketoglutaryl-[acp] methyl ester. Malonyl-[acp] methyl ester + Malonyl-[acyl-carrier protein] <=> 3-Ketoglutaryl-[acp] methyl ester + CO2 + Acyl-carrier protein (R10115, EC 2.3.1.179). Catalysed by 3-oxoacyl-[acyl-carrier-protein] synthase II: BV401_15300, BV401_18175, BV401_18200, BV401_18205, BV401_18215, BV401_18220, BV401_18225, BV401_32920, BV401_32930.
(3) 3-Ketoglutaryl-[acp] methyl ester => 3-Hydroxyglutaryl-[acp] methyl ester. 3-Ketoglutaryl-[acp] methyl ester + NADPH + H+ <=> 3-Hydroxyglutaryl-[acp] methyl ester + NADP+ (R10116, EC 1.1.1.100). Catalysed by 3-oxoacyl-[acyl-carrier protein] reductase: BV401_00610, BV401_02785, BV401_05490, BV401_06540, BV401_06990, BV401_09875, BV401_12295, BV401_12430, BV401_17100, BV401_17475, BV401_17990, BV401_18150, BV401_27220, BV401_32965, BV401_39375.
(4) 3-Hydroxyglutaryl-[acp] methyl ester => Enoylglutaryl-[acp] methyl ester. 3-Hydroxyglutaryl-[acp] methyl ester <=> Enoylglutaryl-[acp] methyl ester + H2O (R10117, EC 4.2.1.59). Catalysed by 3-hydroxyacyl-[acyl-carrier-protein] dehydratase: BV401_18155, BV401_18160, BV401_32955, BV401_32960.
(5) Enoylglutaryl-[acp] methyl ester => Glutaryl-[acp] methyl ester. Reaction R10118.
(6) Glutaryl-[acp] methyl ester => 3-Ketopimeloyl-[acp] methyl ester. Glutaryl-[acp] methyl ester + Malonyl-[acyl-carrier protein] <=> 3-Ketopimeloyl-[acp] methyl ester + CO2 + Acyl-carrier protein (R10119, EC 2.3.1.179). Catalysed by 3-oxoacyl-[acyl-carrier-protein] synthase II: BV401_15300, BV401_18175, BV401_18200, BV401_18205, BV401_18215, BV401_18220, BV401_18225, BV401_32920, BV401_32930.
(7) 3-Ketopimeloyl-[acp] methyl ester => 3-Hydroxypimeloyl-[acp] methyl ester. 3-Ketopimeloyl-[acp] methyl ester + NADPH + H+ <=> 3-Hydroxypimeloyl-[acp] methyl ester + NADP+ (R10120, EC 1.1.1.100). Catalysed by 3-oxoacyl-[acyl-carrier protein] reductase: BV401_00610, BV401_02785, BV401_05490, BV401_06540, BV401_06990, BV401_09875, BV401_12295, BV401_12430, BV401_17100, BV401_17475, BV401_17990, BV401_18150, BV401_27220, BV401_32965, BV401_39375.
(8) 3-Hydroxypimeloyl-[acp] methyl ester => Enoylpimeloyl-[acp] methyl ester. 3-Hydroxypimeloyl-[acp] methyl ester <=> Enoylpimeloyl-[acp] methyl ester + H2O (R10121, EC 4.2.1.59). Catalysed by 3-hydroxyacyl-[acyl-carrier-protein] dehydratase: BV401_18155, BV401_18160, BV401_32955, BV401_32960.
(9) Enoylpimeloyl-[acp] methyl ester => Pimeloyl-[acyl-carrier protein] methyl ester. Reaction R10122.
(10) Pimeloyl-[acyl-carrier protein] methyl ester => Pimeloyl-[acyl-carrier protein]. Reaction R09725.

[Further reactions]
  8-Amino-7-(carboxyamino)nonanoate => Dethiobiotin. 8-Amino-7-(carboxyamino)nonanoate + ATP <=> Dethiobiotin + ADP + Orthophosphate (R12934, EC 6.3.3.3). Catalysed by dethiobiotin synthetase: BV401_37955.
  Biotin => Biotinyl-5'-AMP. ATP + Biotin <=> Diphosphate + Biotinyl-5'-AMP (R01074, EC 6.3.4.15). Catalysed by BirA family transcriptional regulator, biotin operon repressor / biotin---[acetyl-CoA-carboxylase] ligase: BV401_19650.
  Biotinyl-5'-AMP => Holo-[carboxylase]. Biotinyl-5'-AMP + Apo-[carboxylase] <=> AMP + Holo-[carboxylase] (R05145, EC 6.3.4.15). Catalysed by BirA family transcriptional regulator, biotin operon repressor / biotin---[acetyl-CoA-carboxylase] ligase: BV401_19650.

[Modules complete in this genome]
  Biotin biosynthesis, pimeloyl-ACP/CoA => biotin (M00123)
